One subsystem of Gut microbiome atlas model msp_1040c, a genome-scale metabolic model of Colibacter massiliensis (metagenomic species pangenome msp_1040c): 3 reactions.
The model file names no subsystems; reactions are grouped by the subsystem or pathway that their identifiers have in BiGG, VMH, KEGG or MetaCyc, so a group may be only a fragment of its pathway.

- L-threo-3-Methylaspartate ⇌ L-Glutamate in the cytosol. L-threo-3-Methylaspartate carboxy-aminomethylmutase (EC 5.4.99.1), no gene assigned.
- ATP + CoA + Itaconate ⇌ ADP + Phosphate + Itaconyl-CoA in the cytosol. Itaconate:CoA ligase (ADP-forming) (EC 6.2.1.5), no gene assigned.
- Succinyl-CoA + Itaconate ⇌ Succinate + Itaconyl-CoA in the cytosol. Succinyl-CoA:citramalate CoA-transferase (EC 2.8.3.7), no gene assigned.

Subsystem: C5-Branched dibasic acid metabolism